One subsystem of Path2Models BMID000000141920, a genome-scale metabolic model of Salmonella typhimurium (strain 14028s / SGSC 2262): 1 reaction and 4 genes.
The model assigns no subsystems; reactions are grouped by the KEGG pathway of their KEGG reaction, so a group may be only a fragment of its pathway. Arrows are two-way because the pipeline did not curate directions.

reaction | equation | compartment | EC | gene rule | PMID
dTDPglucose 4,6-hydro-lyase | H2O + dTDP-4-dehydro-6-deoxy-alpha-D-glucose <=> dTDP-alpha-D-glucose | intracellular | 4.2.1.46 | STM14_2591 or STM14_4720 or MetaCyc_GH9O_931_MONOMER or MetaCyc_GH9O_4857_MONOMER | -

Subsystem: Biosynthesis of vancomycin group antibiotics